Carbon fixation in photosynthetic organisms in Escherichia coli O157:H7 str. EC4024
Subsystem of Escherichia_8 (cgj-tang/MAMBO_MCMC_run), a genome-scale metabolic model of Escherichia coli O157:H7 str. EC4024. It holds 4 reactions and 7 genes.
The model file names no subsystems; reactions are grouped by the subsystem or pathway that their identifiers have in BiGG, VMH, KEGG or MetaCyc, so a group may be only a fragment of its pathway.

1. ATP:D-ribulose-5-phosphate 1-phosphotransferase, EC 2.7.1.19
   ATP + D-Ribulose5-phosphate <-> ADP + H+ + D-Ribulose 1,5-bisphosphate  (cytosol_0)
   Genes: fig|444454.5.peg.4448

2. Sedoheptulose 1,7-bisphosphate D-glyceraldehyde-3-phosphate-lyase, EC 4.1.2.-, 4.1.2.13
   Sedoheptulose 1,7-bisphosphate <-> Glycerone-phosphate + D-Erythrose4-phosphate  (cytosol_0)
   Genes: (fig|444454.5.peg.2844) or ((fig|444454.5.peg.160) or (fig|444454.5.peg.1808))

3. D Fructose 6 phosphate D glyceraldehyde 3 phosphate glycolaldehyde transferase, EC 2.2.1.1
   D-fructose-6-phosphate + Glyceraldehyde3-phosphate <-> D-Xylulose5-phosphate + D-Erythrose4-phosphate  (cytosol_0)
   Genes: (fig|444454.5.peg.2346) or (fig|444454.5.peg.2859)

4. Sedoheptulose 1,7-bisphosphate 1-phosphohydrolase, EC 3.1.3.11, 3.1.3.37
   H2O + Sedoheptulose 1,7-bisphosphate -> Phosphate + Sedoheptulose7-phosphate  (cytosol_0)
   Genes: fig|444454.5.peg.1688